AGORA2 Fusobacterium nucleatum subsp animalis 3 1 33: Pyrimidine catabolism
Organism: Fusobacterium nucleatum subsp animalis 3 1 33
4 reactions and 5 genes.

- dCMP + Water + proton -> dUMP + Ammonium in the cytosol. dCMP deaminase irreversible, encoded by 469603.3.peg.1003.
- (S)-dihydroorotate + Nicotinamide adenine dinucleotide -> proton + Nicotinamide adenine dinucleotide - reduced + Orotate in the cytosol. NAD dependent dihydoorotic acid dehydrogenase, encoded by 469603.3.2066_11.peg or 469603.3.2067_10.peg.
- dUTP + Water -> dUMP + proton + Diphosphate in the cytosol. DUTP Diphosphatase (EC 3.6.1.-, 3.6.1.23, 3.6.1.9), encoded by 469603.3.peg.39.
- Water + P1,P4-Bis(5-uridyl) tetraphosphate; UppppU <-> 2 proton + UMP + UTP in the cytosol. P1,P4-Bis(5-nucleosyl)-tetraphosphate nucleotidohydrolase (EC 3.6.1.17), encoded by 469603.3.peg.1222.

Genes: 469603.3.peg.1003, 469603.3.2066_11.peg, 469603.3.2067_10.peg, 469603.3.peg.39, 469603.3.peg.1222